Cardiolipin Biosynthesis CL(22:5(7Z,10Z,13Z,16Z,19Z)/22:6(4Z,7Z,10Z,13Z,16Z,19Z)/22:6(4Z,7Z,10Z,13Z,16Z,19Z)/20:4(5Z,8Z,11Z,14Z)) (SMP0080349, PW081365)

Organism: Bos taurus
Category: Metabolic

Summary
Cardiolipin (CL) is an important component of the inner mitochondrial membrane where it constitutes about 20% of the total lipid composition. It is essential for the optimal function of numerous enzymes that are involved in mitochondrial energy metabolism. (Wikipedia) Cardiolipin biosynthesis occurs mainly in the mitochondria, but there also exists an alternative synthesis route for CDP-diacylglycerol that takes place in the endoplasmic reticulum. This second route may supplement this pathway. All membrane-localized enzymes are coloured dark green in the image. First, dihydroxyacetone phosphate (or glycerone phosphate) from glycolysis is used by the cytosolic enzyme glycerol-3-phosphate dehydrogenase [NAD(+)] to synthesize sn-glycerol 3-phosphate. Second, the mitochondrial outer membrane enzyme glycerol-3-phosphate acyltransferase esterifies an acyl-group to the sn-1 position of sn-glycerol 3-phosphate to form 1-acyl-sn-glycerol 3-phosphate (lysophosphatidic acid or LPA). Third, the enzyme 1-acyl-sn-glycerol-3-phosphate acyltransferase converts LPA into phosphatidic acid (PA or 1,2-diacyl-sn-glycerol 3-phosphate) by esterifying an acyl-group to the sn-2 position of the glycerol backbone. PA is then transferred to the inner mitochondrial membrane to continue cardiolipin synthesis. Fourth, magnesium-dependent phosphatidate cytidylyltransferase catalyzes the conversion of PA into CDP-diacylglycerol. Fifth, CDP-diacylglycerol--glycerol-3-phosphate 3-phosphatidyltransferase synthesizes phosphatidylglycerophosphate (PGP). Sixth, phosphatidylglycerophosphatase and protein-tyrosine phosphatase dephosphorylates PGP to form phosphatidylglycerol (PG). Last, cardiolipin synthase catalyzes the synthesis of cardiolipin by transferring a phosphatidyl group from a second CDP-diacylglycerol to PG. It requires a divalent metal cation cofactor.

Reactions and transport
1. NADH + Dihydroxyacetone phosphate + Hydrogen Ion => NAD + Glycerol 3-phosphate; catalyst: Glycerol-3-phosphate dehydrogenase [NAD(+)], cytoplasmic (GPD1)
2. Clupanodonoyl-CoA + Glycerol 3-phosphate => Coenzyme A + LPA(22:5(7Z,10Z,13Z,16Z,19Z)/0:0); catalyst: Dihydroxyacetone phosphate acyltransferase (GNPAT)
3. Docosahexaenoyl-CoA + LPA(22:5(7Z,10Z,13Z,16Z,19Z)/0:0) => Coenzyme A + PA(22:5(7Z,10Z,13Z,16Z,19Z)/22:6(4Z,7Z,10Z,13Z,16Z,19Z)); catalyst: 1-acyl-sn-glycerol-3-phosphate acyltransferase delta (AGPAT4)
4. Transport: PA(22:5(7Z,10Z,13Z,16Z,19Z)/22:6(4Z,7Z,10Z,13Z,16Z,19Z)) [Mitochondrial Outer Membrane] => PA(22:5(7Z,10Z,13Z,16Z,19Z)/22:6(4Z,7Z,10Z,13Z,16Z,19Z)) [Mitochondrial Inner Membrane]
5. Cytidine triphosphate + PA(22:5(7Z,10Z,13Z,16Z,19Z)/22:6(4Z,7Z,10Z,13Z,16Z,19Z)) => Pyrophosphate + CDP-DG(22:5(7Z,10Z,13Z,16Z,19Z)/22:6(4Z,7Z,10Z,13Z,16Z,19Z)); catalyst: Phosphatidate cytidylyltransferase 2 (CDS2); EC 2.7.7.41
6. CDP-DG(22:5(7Z,10Z,13Z,16Z,19Z)/22:6(4Z,7Z,10Z,13Z,16Z,19Z)) + Glycerol 3-phosphate => Cytidine monophosphate + PGP(22:5(7Z,10Z,13Z,16Z,19Z)/22:6(4Z,7Z,10Z,13Z,16Z,19Z)); catalyst: CDP-diacylglycerol--glycerol-3-phosphate 3-phosphatidyltransferase, mitochondrial (PGS1); EC 2.7.8.5
7. Water + PGP(22:5(7Z,10Z,13Z,16Z,19Z)/22:6(4Z,7Z,10Z,13Z,16Z,19Z)) => Phosphate + PG(22:5(7Z,10Z,13Z,16Z,19Z)/22:6(4Z,7Z,10Z,13Z,16Z,19Z)); catalyst: Protein tyrosine phosphatase, mitochondrial 1 (PTPMT1)
8. CDP-DG(22:6(4Z,7Z,10Z,13Z,16Z,19Z)/20:4(5Z,8Z,11Z,14Z)) + PG(22:5(7Z,10Z,13Z,16Z,19Z)/22:6(4Z,7Z,10Z,13Z,16Z,19Z)) => Cytidine monophosphate + CL(22:5(7Z,10Z,13Z,16Z,19Z)/22:6(4Z,7Z,10Z,13Z,16Z,19Z)/22:6(4Z,7Z,10Z,13Z,16Z,19Z)/20:4(5Z,8Z,11Z,14Z)); catalyst: CRLS1 protein (CRLS1)

Linked pathways
Glycolysis via Dihydroxyacetone phosphate

Proteins
Glycerol-3-phosphate dehydrogenase [NAD(+)], cytoplasmic (GPD1, Q5EA88); Phosphatidate cytidylyltransferase 2 (CDS2, A0JNC1); Dihydroxyacetone phosphate acyltransferase (GNPAT, A4IF87); CDP-diacylglycerol--glycerol-3-phosphate 3-phosphatidyltransferase, mitochondrial (PGS1, Q2KJ28); CRLS1 protein (CRLS1, A5PJS7); Protein tyrosine phosphatase, mitochondrial 1 (PTPMT1, Q2NKZ7); 1-acyl-sn-glycerol-3-phosphate acyltransferase delta (AGPAT4, Q5E9R2)

Metabolites
CDP-DG(22:5(7Z,10Z,13Z,16Z,19Z)/22:6(4Z,7Z,10Z,13Z,16Z,19Z)); CDP-DG(22:6(4Z,7Z,10Z,13Z,16Z,19Z)/20:4(5Z,8Z,11Z,14Z)); CL(22:5(7Z,10Z,13Z,16Z,19Z)/22:6(4Z,7Z,10Z,13Z,16Z,19Z)/22:6(4Z,7Z,10Z,13Z,16Z,19Z)/20:4(5Z,8Z,11Z,14Z)); Clupanodonoyl-CoA; Coenzyme A; Cytidine monophosphate; Cytidine triphosphate; Dihydroxyacetone phosphate; Docosahexaenoyl-CoA; Glycerol 3-phosphate; Hydrogen Ion; LPA(22:5(7Z,10Z,13Z,16Z,19Z)/0:0); NAD; NADH; PA(22:5(7Z,10Z,13Z,16Z,19Z)/22:6(4Z,7Z,10Z,13Z,16Z,19Z)); PG(22:5(7Z,10Z,13Z,16Z,19Z)/22:6(4Z,7Z,10Z,13Z,16Z,19Z)); PGP(22:5(7Z,10Z,13Z,16Z,19Z)/22:6(4Z,7Z,10Z,13Z,16Z,19Z)); Phosphate; Pyrophosphate; Water